Gut microbiome atlas model msp_0305: Glycerolipid metabolism
Organism: Roseburia sp. CAG:303 (metagenomic species pangenome msp_0305)
15 reactions.
The model file names no subsystems; reactions are grouped by the subsystem or pathway that their identifiers have in BiGG, VMH, KEGG or MetaCyc, so a group may be only a fragment of its pathway.

1. Glycerol:NAD+ oxidoreductase, EC 1.1.1.1, 1.1.1.2, 1.1.1.21, 1.1.1.72
   NADH + H+ + D-Glyceraldehyde -> NAD + Glycerol  (cytosol)

2. ATP:glycerol 3-phosphotransferase, EC 2.7.1.30
   ATP + Glycerol -> ADP + Glycerol-3-phosphate  (cytosol)

3. acyl-CoA:sn-glycerol-3-phosphate 1-O-acyltransferase, EC 2.3.1.15
   Glycerol-3-phosphate + Acyl-CoA -> CoA + 1-Acyl-sn-glycerol 3-phosphate  (cytosol)

4. 1-acylglycerol-3-phosphate O-acyltransferase, EC 2.3.1.51
   1-Acyl-sn-glycerol 3-phosphate + Acyl-CoA -> CoA + 1,2-diacyl-sn-glycerol 3-phosphate  (cytosol)

5. Glycerol:NADP+ 2-oxidoreductase, EC 1.1.1.156
   NADPH + H+ + Glycerone -> NADP + Glycerol  (cytosol)

6. Glycerol:NADP+ oxidoreductase, EC 1.1.1.1, 1.1.1.2, 1.1.1.21, 1.1.1.72
   NADPH + H+ + D-Glyceraldehyde -> NADP + Glycerol  (cytosol)

7. propane-1,3-diol:NAD+ 1-oxidoreductase, EC 1.1.1.202
   NADH + H+ + 3-Hydroxypropanal -> NAD + 1,3-Propanediol  (cytosol)

8. Digalactosyl-diacylglycerol galactohydrolase, EC 3.2.1.22
   H2O + DGDG -> Galactose + MGDG  (cytosol)

9. Glycerol-ester acylhydrolase, EC 3.1.1.23, 3.1.1.79
   H2O + Glyceride -> Carboxylic acid + H+ + Glycerol  (cytosol)

10. ATP:1,2-diacylglycerol 3-phosphotransferase, EC 2.7.1.107
   ATP + 1,2-Diacyl-sn-glycerol -> ADP + 1,2-diacyl-sn-glycerol 3-phosphate  (cytosol)

11. 1,2-Diacyl-sn-glycerol acylhydrolase, EC 3.1.1.3, 3.1.1.79
   H2O + 1,2-Diacyl-sn-glycerol -> Carboxylic acid + H+ + Glyceride  (cytosol)

12. UDPglucose:1,2-diacylglycerol 3-D-glucosyltransferase, EC 2.4.1.157
   UDP-glucose + 1,2-Diacyl-sn-glycerol <-> UDP + Glcbeta1->3acyl2Gro  (cytosol)

13. Diglucosyl diacylglycerol synthase, EC 2.4.1.-
   UDP-glucose + Glcbeta1->3acyl2Gro <-> UDP + Diglucosyl-diacylglycerol  (cytosol)

14. Phosphatidylglycerol:membrane-derived-oligosaccharide-D-glucose, EC 2.7.8.20
   Phosphatidylglycerol + Diglucosyl-diacylglycerol <-> 1,2-Diacyl-sn-glycerol + Glycerophosphoglycoglycerolipid  (cytosol)

15. UDP-sulfoquinovose:diacylglycerol alpha-D-sulfoquinovosyltransferase, EC 2.4.1.-
   UDP-6-sulfoquinovose + 1,2-Diacyl-sn-glycerol <-> UDP + SQDG  (cytosol)